De Novo Triacylglycerol Biosynthesis TG(16:1(9Z)/18:3(6Z,9Z,12Z)/20:3(5Z,8Z,11Z)) (SMP0021461, PW022336)

Organism: Homo sapiens
Category: Metabolic

Description
A triglyceride (TG, triacylglycerol, TAG, or triacylglyceride) is an ester derived from glycerol and three fatty acids. Triglycerides are the main constituents of body fat in humans and other animals, as well as vegetable fat. They are also present in the blood to enable the bidirectional transference of adipose fat and blood glucose from the liver, and are a major component of human skin oils. (Wikipedia) De novo biosynthesis of triglycerides is also known as the phosphatidic acid pathway, and it is mainly associated with the liver and adipose tissue. All membrane-localized enzymes are coloured dark green in the image. First, dihydroxyacetone phosphate (or glycerone phosphate) from glycolysis is used by the cytosolic enzyme glycerol-3-phosphate dehydrogenase [NAD(+)] to synthesize sn-glycerol 3-phosphate. Second, the mitochondrial outer membrane enzyme glycerol-3-phosphate acyltransferase esterifies an acyl-group to the sn-1 position of sn-glycerol 3-phosphate to form 1-acyl-sn-glycerol 3-phosphate (lysophosphatidic acid or LPA). The next three steps are localized to the endoplasmic reticulum membrane. The enzyme 1-acyl-sn-glycerol-3-phosphate acyltransferase converts LPA into phosphatidic acid (1,2-diacyl-sn-glycerol 3-phosphate) by esterifying an acyl-group to the sn-2 position of the glycerol backbone. Next, magnesium-dependent phosphatidate phosphatase catalyzes the conversion of phosphatidic acid into diacylglycerol. Last, the enzyme diacylglycerol O-acyltransferase synthesizes triacylglycerol from diacylglycerol and a fatty acyl-CoA.

Proteins
Glycerol-3-phosphate acyltransferase 1, mitochondrial (GPAM, Q9HCL2); Glycerol-3-phosphate dehydrogenase [NAD(+)], cytoplasmic (GPD1, P21695); 1-acyl-sn-glycerol-3-phosphate acyltransferase alpha (AGPAT1, Q99943); Diacylglycerol O-acyltransferase 1 (DGAT1, O75907); Phosphatidate phosphatase LPIN1 (LPIN1, Q14693)

Metabolites
Coenzyme A; DG(16:1(9Z)/18:3(6Z,9Z,12Z)/0:0); Dihydroxyacetone phosphate; Glycerol 3-phosphate; Hydrogen Ion; LPA(16:1(9Z)/0:0); Meadoyl-CoA; NAD; NADH; PA(16:1(9Z)/18:3(6Z,9Z,12Z)); Palmitoleyl-CoA; Phosphate; TG(16:1(9Z)/18:3(6Z,9Z,12Z)/20:3(5Z,8Z,11Z)); Water; gamma-Linolenoyl-CoA

Reactions
1. NADH + Dihydroxyacetone phosphate + Hydrogen Ion => NAD + Glycerol 3-phosphate; catalysed by Glycerol-3-phosphate dehydrogenase [NAD(+)], cytoplasmic (GPD1)
2. Palmitoleyl-CoA + Glycerol 3-phosphate => Coenzyme A + LPA(16:1(9Z)/0:0); catalysed by Glycerol-3-phosphate acyltransferase 1, mitochondrial (GPAM)
3. LPA(16:1(9Z)/0:0) + gamma-Linolenoyl-CoA => Coenzyme A + PA(16:1(9Z)/18:3(6Z,9Z,12Z)); catalysed by 1-acyl-sn-glycerol-3-phosphate acyltransferase alpha (AGPAT1)
4. PA(16:1(9Z)/18:3(6Z,9Z,12Z)) + Water => DG(16:1(9Z)/18:3(6Z,9Z,12Z)/0:0) + Phosphate; catalysed by Phosphatidate phosphatase LPIN1 (LPIN1)
5. DG(16:1(9Z)/18:3(6Z,9Z,12Z)/0:0) + Meadoyl-CoA => Coenzyme A + TG(16:1(9Z)/18:3(6Z,9Z,12Z)/20:3(5Z,8Z,11Z)); catalysed by Diacylglycerol O-acyltransferase 1 (DGAT1)

Linked pathways
Glycolysis via Dihydroxyacetone phosphate

References
PMID 18238778, PMID 21873652, PMID 16214399, PMID 8944226, PMID 24549054, PMID 7772607, PMID 14702039, PMID 17974005